One subsystem of P1_G3 (Mvgnu/glyclact), a genome-scale metabolic model of an organism or community that the file does not name: 17 reactions and 10 genes.
The model file names no subsystems; reactions are grouped by the subsystem or pathway that their identifiers have in BiGG, VMH, KEGG or MetaCyc, so a group may be only a fragment of its pathway.

1. Aldehyde dehydrogenase  propanal  NAD
   H2O + NAD+ + Propanal -> 2 H+ + NADH + Propionate (n-C3:0)  (cytosol)
   Genes: IHANNKHC_03297

2. Aldehyde dehydrogenase  aminoacetaldehyde  NAD
   Aminoacetaldehyde C2H5NO + H2O + NAD+ -> Glycine + 2 H+ + NADH  (cytosol)
   Genes: IHANNKHC_03297

3. Aldehyde dehydrogenase  methylmalonate semialdehyde  NAD
   H2O + S Methylmalonate semialdehyde + NAD+ -> 2 H+ + Methylmalonate + NADH  (cytosol)
   Genes: IHANNKHC_03297

4. Aldehyde dehydrogenase  pentanal  NAD, EC 1.2.1.19, 1.2.1.24, 1.2.1.3
   H2O + NAD+ + Pentanal -> 2 H+ + NADH + Pentanoate  (cytosol)
   Genes: IHANNKHC_03297

5. Aldehyde dehydrogenase  hexanal  NAD, EC 1.2.1.3, 1.2.1.36, 1.2.1.48, 1.2.1.5
   H2O + Hexanal + NAD+ -> 2 H+ + Hexanoate (n-C6:0) + NADH  (cytosol)
   Genes: IHANNKHC_03297

6. Beta glucosidase  cellobiose, EC 3.2.1.21, 3.2.1.74
   Cellobiose + H2O -> 2 D-Glucose  (extracellular space)
   Genes: IHANNKHC_00144 or IHANNKHC_03002

7. Beta glucosidase  methyl alpha D glucoside, EC 3.2.1.21
   H2O + Alpha Methyl D glucoside -> D-Glucose + Methanol  (extracellular space)
   Genes: IHANNKHC_03002

8. Beta glucosidase, EC 3.2.1.21
   H2O + Beta Methylglucoside -> D-Glucose + Methanol  (extracellular space)
   Genes: IHANNKHC_03002

9. FORAMD, EC 3.5.1.49
   Formamide + H2O -> Formate + Ammonium  (cytosol)
   Genes: IHANNKHC_00279

10. Glucarate dehydratase, EC 4.2.1.40
   D-Glucarate -> 5 Dehydro 4 deoxy D glucarate + H2O  (cytosol)

11. 5 dehydro 4 deoxyglucarate aldolase, EC 4.1.2.20
   5 Dehydro 4 deoxy D glucarate -> 2 Hydroxy 3 oxopropanoate + Pyruvate  (cytosol)

12. 2 hydroxy 3 oxopropionate reductase  NAD, EC 1.1.1.60
   (R)-Glycerate + NAD+ <-> 2 Hydroxy 3 oxopropanoate + H+ + NADH  (cytosol)
   Genes: IHANNKHC_03551

13. Gluconokinase, EC 2.7.1.12
   ATP + D Gluconate <-> 6-Phospho-D-gluconate + ADP + H+  (cytosol)

14. Inositol catabolic reactions  lumped
   2-Inosose + ATP -> ADP + Dihydroxyacetone phosphate + 2 H+ + Malonate semialdehyde  (cytosol)
   Genes: IHANNKHC_01382 and IHANNKHC_03902 and IHANNKHC_04451

15. Methyl cis aconitase
   2-Methylcitrate <-> Methylisocitrate  (cytosol)

16. Salicin 6 phosphate glucohydrolase, EC 3.2.1.86
   H2O + Salicin 6-phosphate -> 2 Hydroxymethyl phenol + D-Glucose 6-phosphate  (cytosol)
   Genes: IHANNKHC_03035

17. Tartrate decarboxylase, EC 4.1.1.73
   H+ + L-tartrate -> CO2 + (R)-Glycerate  (cytosol)
   Genes: IHANNKHC_01415

Genes: IHANNKHC_03297, IHANNKHC_00144, IHANNKHC_03002, IHANNKHC_00279, IHANNKHC_03551, IHANNKHC_01382, IHANNKHC_03902, IHANNKHC_04451, IHANNKHC_03035, IHANNKHC_01415

Subsystem: Carbohydrates and related molecules